Valine, leucine and isoleucine biosynthesis in Gardnerella vaginalis
Subsystem of 2702.333 (emmamglass/Gardnerella_Pangenome), a genome-scale metabolic model of Gardnerella vaginalis. It holds 4 reactions and 3 genes.
The model file names no subsystems; reactions are grouped by the subsystem or pathway that their identifiers have in BiGG, VMH, KEGG or MetaCyc, so a group may be only a fragment of its pathway.
Identifiers like gva:HMPREF0424_1043 are KEGG genes, often of other species, which seem to stand in for this genome's matching genes.

1. Acetolactate Synthase, EC 2.2.1.6
   Pyruvate + H+ + 2-Oxobutyrate <=> CO2 + 2-Aceto-2-hydroxybutanoate  (cytosol)
   Genes: gva:HMPREF0424_1043

2. (S)-2-acetolactate pyruvate-lyase (carboxylating), EC 2.2.1.6, 4.1.3.18
   2 Pyruvate + H+ => CO2 + (2S)-2-hydroxy-2-methyl-3-oxobutanoate  (cytosol)
   Genes: gva:HMPREF0424_1043

3. (S)-2-Acetolactate methylmutase, EC 1.1.1.86, 5.4.99.3
   (2S)-2-hydroxy-2-methyl-3-oxobutanoate <=> 2-Oxo-3-hydroxyisovalerate  (cytosol)

4. Valine--Pyruvate Aminotransferase, EC 2.6.1.66
   Pyruvate + L-Valine <=> L-Alanine + 3-Methyl-2-oxobutanoate  (cytosol)
   Genes: gva:HMPREF0424_1311 or gva:HMPREF0424_0819